Staphylococcus_aureus_subsp._aureus_str._Newman_SEED_model (yw595/SEED): Pentose phosphate pathway
Organism: Staphylococcus aureus subsp. aureus str. Newman
5 reactions and 4 genes.

- Glyceraldehyde3-phosphate + Sedoheptulose7-phosphate <=> ribose-5-phosphate + D-Xylulose5-phosphate in the cytosol. Sedoheptulose-7-phosphate:D-glyceraldehyde-3-phosphate (EC 2.2.1.1), encoded by peg.1217.
- D-fructose-6-phosphate + Glyceraldehyde3-phosphate <=> D-Xylulose5-phosphate + D-Erythrose4-phosphate in the cytosol. D-Fructose 6-phosphate:D-glyceraldehyde-3-phosphate glycolaldehyde (EC 2.2.1.1), encoded by peg.1217.
- D-Ribulose5-phosphate <=> D-Xylulose5-phosphate in the cytosol. D-Ribulose-5-phosphate 3-epimerase (EC 5.1.3.1), encoded by peg.1097.
- Glyceraldehyde3-phosphate + Sedoheptulose7-phosphate <=> D-fructose-6-phosphate + D-Erythrose4-phosphate in the cytosol. Sedoheptulose-7-phosphate:D-glyceraldehyde-3-phosphate (EC 2.2.1.2), encoded by peg.1623.
- NADP + beta-D-Glucose 6-phosphate <=> NADPH + H+ + 6-phospho-D-glucono-1-5-lactone in the cytosol. beta-D-Glucose-6-phosphate:NADP+ 1-oxoreductase (EC 1.1.1.49), encoded by peg.1371.